One subsystem of Model Exported from COBRA Toolbox (emilpaulitz/PCM), a genome-scale metabolic model of an organism or community that the file does not name: 12 reactions and 8 genes.

1. L-Leucine:2-oxoglutarate aminotransferase, EC 2.6.1.42
   alpha-Ketoglutarate, 2-Oxoglutarate + L-Leucine + 0.086095 prot_G00873 -> Glutamate + 4-Methyl-2-oxopentanoate  (chloroplast)
   Genes: ATBay_0_3G45600
   Rhea 18321, 18322; KEGG R01090; MetaNetX MNXR192685

2. L-Leucine:2-oxoglutarate aminotransferase (reversible), EC 2.6.1.42
   Glutamate + 4-Methyl-2-oxopentanoate + 0.148821 prot_G00873 -> alpha-Ketoglutarate, 2-Oxoglutarate + L-Leucine  (chloroplast)
   Genes: ATBay_0_3G45600
   Rhea 18321, 18322; KEGG R01090; MetaNetX MNXR192685

3. acetyl-CoA:3-methyl-2-oxobutanoate C-acetyltransferase (thioester-hydrolysing, carboxymethyl-forming);, EC 2.3.3.13
   H2O, water + [FA0705] CoA 2:0 [Acetyl coenzyme A] + 3-Methyl-2-oxobutanoate + 0.0353426 prot_G00364 -> H+, proton + alpha-Isopropylmalate + Coenzyme A  (chloroplast)
   Genes: ATBay_0_1G27320
   Rhea 21524, 21525; KEGG R01213; MetaNetX MNXR188277

4. 2-Isopropylmalate hydro-lyase, EC 4.2.1.33
   2 H+, proton + alpha-Isopropylmalate + 7.76034e-05 prot_G00584 + 0.000159793 prot_G01094 -> H2O, water + 2-Isopropylmaleate  (chloroplast)
   Genes: ATBay_0_2G42440 and ATBay_0_4G20380
   Rhea 16293, 16294; KEGG R03968; MetaNetX MNXR195472

5. acetyl-CoA:3-methyl-2-oxobutanoate C-acetyltransferase (thioester-hydrolysing, carboxymethyl-forming);, EC 2.3.3.13
   H2O, water + [FA0705] CoA 2:0 [Acetyl coenzyme A] + 3-Methyl-2-oxobutanoate + 0.034979 prot_G00132 -> H+, proton + alpha-Isopropylmalate + Coenzyme A  (chloroplast)
   Genes: ATBay_0_1G66690
   Rhea 21524, 21525; KEGG R01213; MetaNetX MNXR188277

6. 3-Isopropylmalate hydro-lyase, EC 4.2.1.33
   2 H+, proton + (2R,3S)-3-Isopropylmalate + 7.76034e-05 prot_G00584 + 0.000159793 prot_G01094 -> H2O, water + 2-Isopropylmaleate  (chloroplast)
   Genes: ATBay_0_2G42440 and ATBay_0_4G20380
   Rhea 10676, 10677; KEGG R04001; MetaNetX MNXR195474

7. acetyl-CoA:3-methyl-2-oxobutanoate C-acetyltransferase (thioester-hydrolysing, carboxymethyl-forming);, EC 2.3.3.13
   H2O, water + [FA0705] CoA 2:0 [Acetyl coenzyme A] + 3-Methyl-2-oxobutanoate + 0.0283593 prot_G01289 -> H+, proton + alpha-Isopropylmalate + Coenzyme A  (chloroplast)
   Genes: ATBay_0_5G29720
   Rhea 21524, 21525; KEGG R01213; MetaNetX MNXR188277

8. (2R,3S)-3-isopropylmalate:NAD+ oxidoreductase, EC 1.1.1.85
   H+, proton + (2R,3S)-3-Isopropylmalate + Nicotinamide adenine dinucleotide + 1.10641 prot_G00062 -> Nicotinamide adenine dinucleotide - reduced + (2S)-2-Isopropyl-3-oxosuccinate  (chloroplast)
   Genes: ATBay_0_1G72860
   Rhea 10892, 10893; KEGG R04426; MetaNetX MNXR100878

9. 2-Oxo-4-methyl-3-carboxypentanoate decarboxylation, EC 1.1.1.85
   (2S)-2-Isopropyl-3-oxosuccinate + 1.10641 prot_G00062 -> H+, proton + 4-Methyl-2-oxopentanoate + CO2, carbon dioxide  (chloroplast)
   Genes: ATBay_0_1G72860
   Rhea 25078, 25079; KEGG R01652; MetaNetX MNXR102180

10. acetyl-CoA:3-methyl-2-oxobutanoate C-acetyltransferase (thioester-hydrolysing, carboxymethyl-forming);, EC 2.3.3.13
   H2O, water + [FA0705] CoA 2:0 [Acetyl coenzyme A] + 3-Methyl-2-oxobutanoate + 0.0284204 prot_G01515 -> H+, proton + alpha-Isopropylmalate + Coenzyme A  (chloroplast)
   Genes: ATBay_0_5G29730
   Rhea 21524, 21525; KEGG R01213; MetaNetX MNXR188277

11. 2-Isopropylmalate hydro-lyase (reversible), EC 4.2.1.33
   H2O, water + 2-Isopropylmaleate + 7.76034e-05 prot_G00584 + 0.000159793 prot_G01094 -> 2 H+, proton + alpha-Isopropylmalate  (chloroplast)
   Genes: ATBay_0_2G42440 and ATBay_0_4G20380
   Rhea 16293, 16294; KEGG R03968; MetaNetX MNXR195472

12. 3-Isopropylmalate hydro-lyase (reversible), EC 4.2.1.33
   H2O, water + 2-Isopropylmaleate + 7.76034e-05 prot_G00584 + 0.000159793 prot_G01094 -> 2 H+, proton + (2R,3S)-3-Isopropylmalate  (chloroplast)
   Genes: ATBay_0_2G42440 and ATBay_0_4G20380
   Rhea 10676, 10677; KEGG R04001; MetaNetX MNXR195474

Genes: ATBay_0_3G45600, ATBay_0_1G27320, ATBay_0_1G66690, ATBay_0_5G29720, ATBay_0_5G29730, ATBay_0_1G72860, ATBay_0_2G42440, ATBay_0_4G20380

Subsystem: MetaCyc:L-leucine biosynthesis